De Novo Triacylglycerol Biosynthesis TG(10:0/i-20:0/22:0) (SMP0158996)

Organism: Bos taurus
Category: Metabolite Pathway / Metabolic
Propagated by homology from SMP0032304

Description:
A triglyceride (TG, triacylglycerol, TAG, or triacylglyceride) is an ester derived from glycerol and three fatty acids. Triglycerides are the main constituents of body fat in humans and other animals, as well as vegetable fat. They are also present in the blood to enable the bidirectional transference of adipose fat and blood glucose from the liver, and are a major component of human skin oils. (Wikipedia) De novo biosynthesis of triglycerides is also known as the phosphatidic acid pathway, and it is mainly associated with the liver and adipose tissue. All membrane-localized enzymes are coloured dark green in the image. First, dihydroxyacetone phosphate (or glycerone phosphate) from glycolysis is used by the cytosolic enzyme glycerol-3-phosphate dehydrogenase [NAD(+)] to synthesize sn-glycerol 3-phosphate. Second, the mitochondrial outer membrane enzyme glycerol-3-phosphate acyltransferase esterifies an acyl-group to the sn-1 position of sn-glycerol 3-phosphate to form 1-acyl-sn-glycerol 3-phosphate (lysophosphatidic acid or LPA). The next three steps are localized to the endoplasmic reticulum membrane. The enzyme 1-acyl-sn-glycerol-3-phosphate acyltransferase converts LPA into phosphatidic acid (1,2-diacyl-sn-glycerol 3-phosphate) by esterifying an acyl-group to the sn-2 position of the glycerol backbone. Next, magnesium-dependent phosphatidate phosphatase catalyzes the conversion of phosphatidic acid into diacylglycerol. Last, the enzyme diacylglycerol O-acyltransferase synthesizes triacylglycerol from diacylglycerol and a fatty acyl-CoA.

Reactions among these elements:
1. Dihydroxyacetone phosphate + NADH => Glycerol 3-phosphate + NAD; catalysed by Glycerol-3-phosphate dehydrogenase [NAD(+)], cytoplasmic (GPD1)
2. Decanoyl-CoA + Glycerol 3-phosphate => Coenzyme A + LysoPA(10:0/0:0); catalysed by Glycerol-3-phosphate acyltransferase (GNPAT), glycerol-3-phosphate acyltransferase
3. LysoPA(10:0/0:0) + Isoeicosanoyl-CoA => Coenzyme A + PA(10:0/i-20:0); catalysed by 1-Acyl-sn-glycerol-3-phosphate acyltransferase (AGPAT1)
4. PA(10:0/i-20:0) + Water => DG(10:0/i-20:0/0:0) + Phosphate; catalysed by Phosphatidate phosphatase
5. DG(10:0/i-20:0/0:0) + Docosanoyl-CoA => TG(10:0/i-20:0/22:0) + Coenzyme A; catalysed by Diacylglycerol O-acyltransferase

Proteins:
Glycerol-3-phosphate dehydrogenase [NAD(+)], cytoplasmic (GPD1, Q5EA88)

Metabolites:
Coenzyme A; Decanoyl-CoA; DG(10:0/i-20:0/0:0); Dihydroxyacetone phosphate; Docosanoyl-CoA; Glycerol 3-phosphate; Hydrogen Ion; Isoeicosanoyl-CoA; LysoPA(10:0/0:0); NAD; NADH; PA(10:0/i-20:0); Phosphate; TG(10:0/i-20:0/22:0); Water

References:
PMID 16305752, PMID 16276094, PMID 11860120, PMID 19393038, PMID 11827942, PMID 12077321